One subsystem of BOFsensitivity_Yl (jdtibochab/sensitivityAnalysis), a genome-scale metabolic model of Yarrowia lipolytica CLIB122: 13 reactions and 9 genes.

- Chorismate + L-Glutamine → L-Glutamate + 4-amino-4-deoxychorismate in the cytosol. 4-amino-4-deoxychorismate synthase (EC 2.6.1.85), encoded by YALI0A05379g.
- 4-amino-4-deoxychorismate → Pyruvate + H+ + 4-Aminobenzoate in the cytosol. 4-aminobenzoate synthase (EC 4.1.3.38), encoded by YALI0D16269g.
- L-Glutamate + ATP + Dihydropteroate → H+ + Phosphate + ADP + 7,8-Dihydrofolate in the cytosol. dihydrofolate synthase (EC 6.3.2.12, 6.3.2.17), encoded by YALI0A10032g or YALI0E24497g.
- H+ + Nicotinamide adenine dinucleotide phosphate - reduced + 7,8-Dihydrofolate → Nicotinamide adenine dinucleotide phosphate + 5,6,7,8-Tetrahydrofolate in the cytosol. dihydrofolate reductase (EC 1.5.1.3), encoded by YALI0C12771g.
- L-Glutamate + ATP + 5,6,7,8-Tetrahydrofolate ⇌ H+ + Phosphate + ADP + Tetrahydrofolyl Glu 2 in the cytosol. tetrahydrofolate:L-glutamate gamma-ligase (ADP-forming) (EC 6.3.2.17), encoded by YALI0A10032g or YALI0E24497g.
- H+ + Nicotinamide adenine dinucleotide phosphate - reduced + 7,8-Dihydrofolate → 5,6,7,8-Tetrahydrofolate + Nicotinamide adenine dinucleotide phosphate in the mitochondrion. dihydrofolate reductase (EC 1.5.1.3), encoded by YALI0C12771g.
- Dihydroneopterin → 6-hydroxymethyl dihydropterin + Glycolaldehyde in the mitochondrion. dihydroneopterin aldolase, encoded by YALI0A02541g.
- 6-hydroxymethyl dihydropterin + ATP → H+ + 6-hydroxymethyl-dihydropterin pyrophosphate + AMP in the mitochondrion. 2-amino-4-hydroxy-6-hydroxymethyldihydropteridine diphosphokinase, encoded by YALI0A02541g.
- 6-hydroxymethyl-dihydropterin pyrophosphate + 4-Aminobenzoate → Diphosphate + Dihydropteroate in the mitochondrion. dihydropteroate synthase, encoded by YALI0A02541g.
- 6-hydroxymethyl dihydropterin + 4-Aminobenzoate → H2O + Dihydropteroate in the mitochondrion. dihydropteroate synthase, encoded by YALI0A02541g.
- H2O + Dihydroneopterin monophosphate → Phosphate + Dihydroneopterin in the cytosol. dihydroneopterin monophosphate dephosphorylase (EC 3.6.1, 3.6.1.-), encoded by YALI0E33495g.
- H2O + GTP → H+ + Formate + 2-Amino-4-hydroxy-6-(erythro-1,2,3-trihydroxypropyl)dihydropteridine triphosphate in the cytosol. GTP cyclohydrolase I (EC 3.5.4.16), encoded by YALI0A10310g.
- 3 H2O + 2-Amino-4-hydroxy-6-(erythro-1,2,3-trihydroxypropyl)dihydropteridine triphosphate → 2 H+ + 3 Phosphate + Dihydroneopterin in the cytosol. alkaline phosphatase (dihydroneopterin) (EC 3.1.3.1), encoded by YALI0F16709g.

Subsystem: Folate biosynthesis